Glycolysis / Gluconeogenesis in Cutibacterium acnes KPA171202
Subsystem of Cutibacterium_acnes_KPA171202_SEED_model (Waschina/gapseqEval), a genome-scale metabolic model of Cutibacterium acnes KPA171202. It holds 23 reactions and 30 genes.
The model file names no subsystems; reactions are grouped by the subsystem or pathway that their identifiers have in BiGG, VMH, KEGG or MetaCyc, so a group may be only a fragment of its pathway.

1. ITP oxaloacetate carboxy lyase adding ITP phosphoenolpyruvate forming, EC 4.1.1.32
   Oxaloacetate + ITP <=> CO2 + Phosphoenolpyruvate + IDP  (cytosol_0)
   Genes: fig|267747.46.peg.1298

2. ATP pyruvate 2 O phosphotransferase, EC 2.7.1.40
   ATP + Pyruvate <=> ADP + Phosphoenolpyruvate + H+  (cytosol_0)
   Genes: fig|267747.46.peg.842

3. 2 phospho D glycerate hydro lyase phosphoenolpyruvate forming, EC 4.2.1.11
   2-Phospho-D-glycerate <=> H2O + Phosphoenolpyruvate  (cytosol_0)
   Genes: fig|267747.46.peg.597 or fig|267747.46.peg.990

4. Salicin 6-phosphate glucohydrolase, EC 3.2.1.86
   H2O + Salicin-6P => beta-D-Glucose 6-phosphate + Saligenin  (cytosol_0)
   Genes: (fig|267747.46.peg.1250 or fig|267747.46.peg.65) or (fig|267747.46.peg.1250 or fig|267747.46.peg.65)

5. beta-D-Glucose 6-phosphate ketol-isomerase, EC 5.3.1.9
   beta-D-Glucose 6-phosphate <=> D-fructose-6-phosphate  (cytosol_0)
   Genes: fig|267747.46.peg.2298

6. ATP beta D glucose 6 phosphotransferase, EC 2.7.1.1, 2.7.1.2
   ATP + beta-D-Glucose <=> ADP + H+ + beta-D-Glucose 6-phosphate  (cytosol_0)
   Genes: fig|267747.46.peg.794

7. alpha-D-Glucose 6-phosphate ketol-isomerase, EC 5.1.3.15, 5.3.1.9
   D-glucose-6-phosphate <=> beta-D-Glucose 6-phosphate  (cytosol_0)
   Genes: fig|267747.46.peg.2298

8. GTP oxaloacetate carboxy lyase adding GTPphosphoenolpyruvate forming, EC 4.1.1.32
   Oxaloacetate + GTP => CO2 + GDP + Phosphoenolpyruvate  (cytosol_0)
   Genes: fig|267747.46.peg.1298

9. (S)-Lactate:NAD+ oxidoreductase, EC 1.1.1.27
   NAD + L-Lactate <=> NADH + Pyruvate + H+  (cytosol_0)
   Genes: (fig|267747.46.peg.2109 or fig|267747.46.peg.14 or fig|267747.46.peg.975) or (fig|267747.46.peg.2109 or fig|267747.46.peg.975 or fig|267747.46.peg.14)

10. pyruvate thiamin diphosphate acetaldehydetransferase decarboxylating, EC 1.2.4.1, 2.2.1.6, 4.1.1.1
   Pyruvate + TPP + H+ => CO2 + 2-Hydroxyethyl-ThPP  (cytosol_0)
   Genes: (fig|267747.46.peg.1503 and fig|267747.46.peg.1504) or fig|267747.46.peg.1085

11. 2-(alpha-Hydroxyethyl)thiamine diphosphate:lipoamide, EC 1.2.4.1
   Lipoamide + 2-Hydroxyethyl-ThPP <=> TPP + S-Acetyldihydrolipoamide  (cytosol_0)
   Genes: fig|267747.46.peg.1085

12. acetyl-CoA:enzyme N6-(dihydrolipoyl)lysine S-acetyltransferase, EC 2.3.1.12
   Acetyl-CoA + Dihydrolipoamide <=> CoA + S-Acetyldihydrolipoamide  (cytosol_0)
   Genes: fig|267747.46.peg.765

13. D-Glucose-1-phosphate:D-glucose-1-phosphate 6-phosphotransferase, EC 2.7.1.41
   2 H+ + 2 Glucose-1-phosphate <=> D-Glucose + alpha-D-glucose-1,6-biphosphate  (cytosol_0)
   Genes: fig|267747.46.peg.397

14. D glucose 1 epimerase, EC 5.1.3.3
   D-Glucose <=> beta-D-Glucose  (cytosol_0)
   Genes: fig|267747.46.peg.1111

15. Arbutin 6-phosphate glucohydrolase, EC 3.2.1.86
   H2O + Arbutin-6P => Quinol + beta-D-Glucose 6-phosphate  (cytosol_0)
   Genes: (fig|267747.46.peg.1250 or fig|267747.46.peg.65) or (fig|267747.46.peg.65 or fig|267747.46.peg.1250)

16. 2-Phospho-D-glycerate 2,3-phosphomutase, EC 5.4.2.1, 5.4.2.11, 5.4.2.12
   2-Phospho-D-glycerate <=> 3-Phosphoglycerate  (cytosol_0)
   Genes: fig|267747.46.peg.390

17. ATP:3-phospho-D-glycerate 1-phosphotransferase, EC 2.7.2.3
   ATP + 3-Phosphoglycerate <=> ADP + 1,3-Bisphospho-D-glycerate  (cytosol_0)
   Genes: fig|267747.46.peg.895

18. D-Glyceraldehyde-3-phosphate:NAD+ oxidoreductase(phosphorylating), EC 1.2.1.12, 1.2.1.59
   NAD + Phosphate + Glyceraldehyde3-phosphate <=> NADH + H+ + 1,3-Bisphospho-D-glycerate  (cytosol_0)
   Genes: fig|267747.46.peg.894

19. D-Glyceraldehyde-3-phosphate:NADP+ oxidoreductase(phosphorylating), EC 1.2.1.13, 1.2.1.59
   NADPH + H+ + 1,3-Bisphospho-D-glycerate => NADP + Phosphate + Glyceraldehyde3-phosphate  (cytosol_0)
   Genes: fig|267747.46.peg.84

20. D glyceraldehyde 3 phosphate aldose ketose isomerase, EC 5.3.1.1
   Glyceraldehyde3-phosphate <=> Glycerone-phosphate  (cytosol_0)
   Genes: fig|267747.46.peg.505 or fig|267747.46.peg.896

21. Ethanol:NAD+ oxidoreductase, EC 1.1.1.1, 1.1.1.71
   NAD + Ethanol <=> NADH + H+ + Acetaldehyde  (cytosol_0)
   Genes: (fig|267747.46.peg.591 or fig|267747.46.peg.1174 or fig|267747.46.peg.510 or fig|267747.46.peg.2195 or fig|267747.46.peg.27) or (fig|267747.46.peg.591 or fig|267747.46.peg.1174 or fig|267747.46.peg.510 or fig|267747.46.peg.2195 or fig|267747.46.peg.27)

22. Acetate:CoA ligase (AMP-forming), EC 6.2.1.1
   ATP + CoA + Acetate <=> PPi + AMP + Acetyl-CoA + H+  (cytosol_0)
   Genes: fig|267747.46.peg.999

23. alpha-D-Glucose 1-phosphate 1,6-phosphomutase, EC 5.4.2.2, 5.4.2.5
   Glucose-1-phosphate <=> D-glucose-6-phosphate  (cytosol_0)
   Genes: fig|267747.46.peg.1209

Genes: fig|267747.46.peg.1085, fig|267747.46.peg.1298, fig|267747.46.peg.842, fig|267747.46.peg.1250, fig|267747.46.peg.65, fig|267747.46.peg.894, fig|267747.46.peg.2298, fig|267747.46.peg.2109, fig|267747.46.peg.14, fig|267747.46.peg.975, fig|267747.46.peg.505, fig|267747.46.peg.896, fig|267747.46.peg.765, fig|267747.46.peg.794, fig|267747.46.peg.397, fig|267747.46.peg.895, fig|267747.46.peg.390, fig|267747.46.peg.591, fig|267747.46.peg.1174, fig|267747.46.peg.510, fig|267747.46.peg.2195, fig|267747.46.peg.27, fig|267747.46.peg.1503, fig|267747.46.peg.1504, fig|267747.46.peg.597, fig|267747.46.peg.990, fig|267747.46.peg.999, fig|267747.46.peg.84, fig|267747.46.peg.1209, fig|267747.46.peg.1111